One subsystem of Borrelia burgdorferi B31 (ModelSEED/ProjectNotebooks), a genome-scale metabolic model of Borreliella burgdorferi B31: 3 reactions and 1 gene.
The model file names no subsystems; reactions are grouped by the subsystem or pathway that their identifiers have in BiGG, VMH, KEGG or MetaCyc, so a group may be only a fragment of its pathway.

1. (3R)-3-Hydroxytetradecanoyl-[acyl-carrier-protein]:NADP+, EC 1.1.1.100, 2.3.1.85, 2.3.1.86
   NADP + HMA ⇌ NADPH + H+ + 3-oxotetradecanoyl-acp  (cytosol)
   Genes: GAP

2. malonyl-ACP:[acyl-carrier-protein] transferase, EC 2.3.1.39, 2.3.1.85, 2.3.1.86
   Malonyl-CoA + ACP ⇌ Malonyl-acyl-carrierprotein- + CoA  (cytosol)
   Genes: GAP

3. dodecanoyl-[acyl-carrier-protein]:malonyl-[acyl-carrier-protein], EC 2.3.1.179, 2.3.1.180, 2.3.1.41
   Malonyl-acyl-carrierprotein- + Dodecanoyl-ACP + H+ → CO2 + 3-oxotetradecanoyl-acp + ACP  (cytosol)
   Genes: GAP

Subsystem: Fatty acid biosynthesis